Vibrio natriegens (jmcamza/biotech-strains-gems): Glycerophospholipid metabolism
Organism: Vibrio natriegens
147 reactions and 23 genes.
The model file names no subsystems; reactions are grouped by the subsystem or pathway that their identifiers have in BiGG, VMH, KEGG or MetaCyc, so a group may be only a fragment of its pathway.

- Dodecanoyl-ACP (n-C12:0ACP) + H+ + Phosphate -> Acyl carrier protein + Dodecanoly-phosphate (n-C12:0) in the cytosol. Acyl-(acyl carrier protein):phosphate acyltransferase (C12:0), encoded by WP_004406112.1 and WP_020335644.1.
- Dodecanoly-phosphate (n-C12:0) + Glycerol 3-phosphate -> 1-dodecanoyl-sn-glycerol 3-phosphate + H+ + Phosphate in the cytosol. Acyl-phosphate:glycerol-3-phosphate acyltransferase (C12:0), encoded by WP_014230756.1.
- 1-dodecanoyl-sn-glycerol 3-phosphate + Dodecanoyl-ACP (n-C12:0ACP) -> Acyl carrier protein + 1,2-didodecanoyl-sn-glycerol 3-phosphate in the cytosol. 1-tetradecanoyl-sn-glycerol 3-phosphate O-acyltransferase (n-C12:0) (EC 2.3.1.51), encoded by WP_014233066.1.
- CTP + H+ + 1,2-didodecanoyl-sn-glycerol 3-phosphate -> CDP-1,2-didodecanoylglycerol + Diphosphate in the cytosol. CDP-diacylglycerol synthetase (n-C12:0) (EC 2.7.7.41), encoded by WP_041170259.1.
- CDP-1,2-didodecanoylglycerol + Glycerol 3-phosphate -> CMP + H+ + Phosphatidylglycerophosphate (didodecanoyl, n-C12:0) in the cytosol. Phosphatidylglycerol synthase (n-C12:0) (EC 2.7.8.5), encoded by WP_014232394.1.
- H2O + Phosphatidylglycerophosphate (didodecanoyl, n-C12:0) -> Phosphatidylglycerol (didodecanoyl, n-C12:0) + Phosphate in the cytosol. Phosphatidylglycerol phosphate phosphatase (n-C14:0) (EC 3.1.3.27), encoded by WP_065302037.1 or WP_065303215.1.
- CDP-1,2-didodecanoylglycerol + L-Serine -> CMP + H+ + Phosphatidylserine (didodecanoyl, n-C12:0) in the cytosol. Phosphatidylserine syntase (n-C12:0) (EC 2.7.8.8), encoded by WP_065302992.1.
- H+ + Phosphatidylserine (didodecanoyl, n-C12:0) -> CO2 + Phosphatidylethanolamine (didodecanoyl, n-C12:0) in the cytosol. Phosphatidylserine decarboxylase (n-C12:0) (EC 4.1.1.65), encoded by WP_065302963.1.
- H2O + 1,2-didodecanoyl-sn-glycerol 3-phosphate -> 1,2-Diacyl-sn-glycerol (didodecanoyl, n-C12:0) + Phosphate in the cytosol. Phosphatidate phosphatase (n-C12:0), encoded by WP_065303215.1.
- 1,2-Diacyl-sn-glycerol (didodecanoyl, n-C12:0) + ATP -> ADP + H+ + 1,2-didodecanoyl-sn-glycerol 3-phosphate in the cytosol. Diacylglycerol kinase (n-C12:0), encoded by WP_014233744.1 or WP_065296220.1.
- Dodecanoly-phosphate (n-C12:0) + H2O -> Dodecanoate (n-C12:0) + 2 H+ + Phosphate in the cytosol. Acylphosphatase (C12:0), encoded by WP_014231913.1.
- H+ + Myristoyl-ACP (n-C14:0ACP) + Phosphate -> Acyl carrier protein + Tetradecanoyl-phosphate (n-C14:0) in the cytosol. Acyl-(acyl carrier protein):phosphate acyltransferase (C14:0), encoded by WP_004406112.1 and WP_020335644.1.
- Glycerol 3-phosphate + Tetradecanoyl-phosphate (n-C14:0) -> 1-tetradecanoyl-sn-glycerol 3-phosphate + H+ + Phosphate in the cytosol. Acyl-phosphate:glycerol-3-phosphate acyltransferase (C14:0), encoded by WP_014230756.1.
- 1-tetradecanoyl-sn-glycerol 3-phosphate + Myristoyl-ACP (n-C14:0ACP) -> Acyl carrier protein + 1,2-ditetradecanoyl-sn-glycerol 3-phosphate in the cytosol. 1-tetradecanoyl-sn-glycerol 3-phosphate O-acyltransferase (n-C14:0) (EC 2.3.1.51), encoded by WP_014233066.1.
- CTP + H+ + 1,2-ditetradecanoyl-sn-glycerol 3-phosphate -> CDP-1,2-ditetradecanoylglycerol + Diphosphate in the cytosol. CDP-diacylglycerol synthetase (n-C14:0) (EC 2.7.7.41), encoded by WP_041170259.1.
- CDP-1,2-ditetradecanoylglycerol + Glycerol 3-phosphate -> CMP + H+ + Phosphatidylglycerophosphate (ditetradecanoyl, n-C14:0) in the cytosol. Phosphatidylglycerol synthase (n-C14:0), encoded by WP_014232394.1.
- H2O + Phosphatidylglycerophosphate (ditetradecanoyl, n-C14:0) -> Phosphatidylglycerol (ditetradecanoyl, n-C14:0) + Phosphate in the cytosol. Phosphatidylglycerol phosphate phosphatase (n-C14:0), encoded by WP_065302037.1 or WP_065303215.1.
- CDP-1,2-ditetradecanoylglycerol + L-Serine -> CMP + H+ + Phosphatidylserine (ditetradecanoyl, n-C14:0) in the cytosol. Phosphatidylserine syntase (n-C14:0), encoded by WP_065302992.1.
- H+ + Phosphatidylserine (ditetradecanoyl, n-C14:0) -> CO2 + Phosphatidylethanolamine (ditetradecanoyl, n-C14:0) in the cytosol. Phosphatidylserine decarboxylase (n-C14:0), encoded by WP_065302963.1.
- H2O + 1,2-ditetradecanoyl-sn-glycerol 3-phosphate -> 1,2-Diacyl-sn-glycerol (ditetradecanoyl, n-C14:0) + Phosphate in the cytosol. Phosphatidate phosphatase (n-C14:0), encoded by WP_065303215.1.
- 1,2-Diacyl-sn-glycerol (ditetradecanoyl, n-C14:0) + ATP -> ADP + H+ + 1,2-ditetradecanoyl-sn-glycerol 3-phosphate in the cytosol. Diacylglycerol kinase (n-C14:0), encoded by WP_014233744.1 or WP_065296220.1.
- H2O + Tetradecanoyl-phosphate (n-C14:0) -> 2 H+ + Phosphate + Tetradecanoate (n-C14:0) in the cytosol. Acylphosphatase (C14:0), encoded by WP_014231913.1.
- H+ + Phosphate + Cis-tetradec-7-enoyl-[acyl-carrier protein] (n-C14:1) -> Acyl carrier protein + Tetradecanoyl-phosphate (n-C14:1) in the cytosol. Acyl-(acyl carrier protein):phosphate acyltransferase (C14:1), encoded by WP_004406112.1 and WP_020335644.1.
- Glycerol 3-phosphate + Tetradecanoyl-phosphate (n-C14:1) -> 1-tetradec-7-enoyl-sn-glycerol 3-phosphate + H+ + Phosphate in the cytosol. Acyl-phosphate:glycerol-3-phosphate acyltransferase (C14:1), encoded by WP_014230756.1.
- 1-tetradec-7-enoyl-sn-glycerol 3-phosphate + Cis-tetradec-7-enoyl-[acyl-carrier protein] (n-C14:1) -> Acyl carrier protein + 1,2-ditetradec-7-enoyl-sn-glycerol 3-phosphate in the cytosol. 1-tetradec-7-enoyl-sn-glycerol 3-phosphate O-acyltransferase (n-C14:1) (EC 2.3.1.51), encoded by WP_014233066.1.
- CTP + H+ + 1,2-ditetradec-7-enoyl-sn-glycerol 3-phosphate -> CDP-1,2-ditetradec-7-enoylglycerol + Diphosphate in the cytosol. CDP-diacylglycerol synthetase (n-C14:1) (EC 2.7.7.41), encoded by WP_041170259.1.
- CDP-1,2-ditetradec-7-enoylglycerol + Glycerol 3-phosphate -> CMP + H+ + Phosphatidylglycerophosphate (ditetradec-7-enoyl, n-C14:1) in the cytosol. Phosphatidylglycerol synthase (n-C14:1), encoded by WP_014232394.1.
- H2O + Phosphatidylglycerophosphate (ditetradec-7-enoyl, n-C14:1) -> Phosphatidylglycerol (ditetradec-7-enoyl, n-C14:1) + Phosphate in the cytosol. Phosphatidylglycerol phosphate phosphatase (n-C14:1), encoded by WP_065302037.1 or WP_065303215.1.
- CDP-1,2-ditetradec-7-enoylglycerol + L-Serine -> CMP + H+ + Phosphatidylserine (ditetradec-7-enoyl, n-C14:1) in the cytosol. Phosphatidylserine syntase (n-C14:1), encoded by WP_065302992.1.
- H+ + Phosphatidylserine (ditetradec-7-enoyl, n-C14:1) -> CO2 + Phosphatidylethanolamine (ditetradec-7-enoyl, n-C14:1) in the cytosol. Phosphatidylserine decarboxylase (n-C14:1), encoded by WP_065302963.1.
- H2O + 1,2-ditetradec-7-enoyl-sn-glycerol 3-phosphate -> 1,2-Diacyl-sn-glycerol (ditetradec-7-enoyl, n-C14:1) + Phosphate in the cytosol. Phosphatidate phosphatase (n-C14:1), encoded by WP_065303215.1.
- 1,2-Diacyl-sn-glycerol (ditetradec-7-enoyl, n-C14:1) + ATP -> ADP + H+ + 1,2-ditetradec-7-enoyl-sn-glycerol 3-phosphate in the cytosol. Diacylglycerol kinase (n-C14:1), encoded by WP_014233744.1 or WP_065296220.1.
- H2O + Tetradecanoyl-phosphate (n-C14:1) -> 2 H+ + Phosphate + Tetradecenoate (n-C14:1) in the cytosol. Acylphosphatase (C14:1), encoded by WP_014231913.1.
- H+ + Palmitoyl-ACP (n-C16:0ACP) + Phosphate -> Acyl carrier protein + Hexadecanoyl-phosphate (n-C16:0) in the cytosol. Acyl-(acyl carrier protein):phosphate acyltransferase (C16:0), encoded by WP_004406112.1 and WP_020335644.1.
- Glycerol 3-phosphate + Hexadecanoyl-phosphate (n-C16:0) -> 1-hexadecanoyl-sn-glycerol 3-phosphate + H+ + Phosphate in the cytosol. Acyl-phosphate:glycerol-3-phosphate acyltransferase (C16:0), encoded by WP_014230756.1.
- 1-hexadecanoyl-sn-glycerol 3-phosphate + Palmitoyl-ACP (n-C16:0ACP) -> Acyl carrier protein + 1,2-dihexadecanoyl-sn-glycerol 3-phosphate in the cytosol. 1-hexadecanoyl-sn-glycerol 3-phosphate O-acyltransferase (n-C16:0) (EC 2.3.1.51), encoded by WP_014233066.1.
- CTP + H+ + 1,2-dihexadecanoyl-sn-glycerol 3-phosphate -> CDP-1,2-dihexadecanoylglycerol + Diphosphate in the cytosol. CDP-diacylglycerol synthetase (n-C16:0) (EC 2.7.7.41), encoded by WP_041170259.1.
- CDP-1,2-dihexadecanoylglycerol + Myo-Inositol -> CMP + H+ + Phosphatidyl 1D myo inositol in the cytosol. CDPPT160, no gene assigned.
- CDP-1,2-dihexadecanoylglycerol + Glycerol 3-phosphate -> CMP + H+ + Phosphatidylglycerophosphate (dihexadecanoyl, n-C16:0) in the cytosol. Phosphatidylglycerol synthase (n-C16:0) (EC 2.7.8.5), encoded by WP_014232394.1.
- H2O + Phosphatidylglycerophosphate (dihexadecanoyl, n-C16:0) -> Phosphatidylglycerol (dihexadecanoyl, n-C16:0) + Phosphate in the cytosol. Phosphatidylglycerol phosphate phosphatase (n-C16:0) (EC 3.1.3.27), encoded by WP_065302037.1 or WP_065303215.1.
- CDP-1,2-dihexadecanoylglycerol + L-Serine -> CMP + H+ + Phosphatidylserine (dihexadecanoyl, n-C16:0) in the cytosol. Phosphatidylserine syntase (n-C16:0) (EC 2.7.8.8), encoded by WP_065302992.1.
- H+ + Phosphatidylserine (dihexadecanoyl, n-C16:0) -> CO2 + Phosphatidylethanolamine (dihexadecanoyl, n-C16:0) in the cytosol. Phosphatidylserine decarboxylase (n-C16:0) (EC 4.1.1.65), encoded by WP_065302963.1.
- H2O + 1,2-dihexadecanoyl-sn-glycerol 3-phosphate -> 1,2-Diacyl-sn-glycerol (dihexadecanoyl, n-C16:0) + Phosphate in the cytosol. Phosphatidate phosphatase (n-C16:0) (EC 3.1.3.4), encoded by WP_065303215.1.
- 1,2-Diacyl-sn-glycerol (dihexadecanoyl, n-C16:0) + ATP -> ADP + H+ + 1,2-dihexadecanoyl-sn-glycerol 3-phosphate in the cytosol. Diacylglycerol kinase (n-C16:0) (EC 2.7.1.107), encoded by WP_014233744.1 or WP_065296220.1.
- H2O + Hexadecanoyl-phosphate (n-C16:0) -> 2 H+ + Hexadecanoate (n-C16:0) + Phosphate in the cytosol. Acylphosphatase (C16:0), encoded by WP_014231913.1.
- 2-Acyl-sn-glycero-3-phosphoethanolamine (n-C16:0) + ATP + Hexadecanoate (n-C16:0) -> AMP + Phosphatidylethanolamine (dihexadecanoyl, n-C16:0) + Diphosphate in the cytosol. 2-acyl-glycerophospho-ethanolamine acyltransferase (n-C16:0) (EC 2.3.1.40), encoded by WP_065302123.1.
- H+ + Cis-hexadec-9-enoyl-[acyl-carrier protein] (n-C16:1) + Phosphate -> Acyl carrier protein + Hexadecanoyl-phosphate (n-C16:1) in the cytosol. Acyl-(acyl carrier protein):phosphate acyltransferase (C16:1), encoded by WP_004406112.1 and WP_020335644.1.
- Glycerol 3-phosphate + Hexadecanoyl-phosphate (n-C16:1) -> 1-hexadec-9-enoyl-sn-glycerol 3-phosphate + H+ + Phosphate in the cytosol. Acyl-phosphate:glycerol-3-phosphate acyltransferase (C16:1), encoded by WP_014230756.1.
- 1-hexadec-9-enoyl-sn-glycerol 3-phosphate + Cis-hexadec-9-enoyl-[acyl-carrier protein] (n-C16:1) -> Acyl carrier protein + 1,2-dihexadec-9-enoyl-sn-glycerol 3-phosphate in the cytosol. 1-hexadec-7-enoyl-sn-glycerol 3-phosphate O-acyltransferase (n-C16:1) (EC 2.3.1.51), encoded by WP_014233066.1.
- CTP + H+ + 1,2-dihexadec-9-enoyl-sn-glycerol 3-phosphate -> CDP-1,2-dihexadec-9-enoylglycerol + Diphosphate in the cytosol. CDP-diacylglycerol synthetase (n-C16:1) (EC 2.7.7.41), encoded by WP_041170259.1.
- CDP-1,2-dihexadec-9-enoylglycerol + Glycerol 3-phosphate -> CMP + H+ + Phosphatidylglycerophosphate (dihexadec-9-enoyl, n-C16:1) in the cytosol. Phosphatidylglycerol synthase (n-C16:1) (EC 2.7.8.5), encoded by WP_014232394.1.
- H2O + Phosphatidylglycerophosphate (dihexadec-9-enoyl, n-C16:1) -> Phosphatidylglycerol (dihexadec-9-enoyl, n-C16:1) + Phosphate in the cytosol. Phosphatidylglycerol phosphate phosphatase (n-C16:1) (EC 3.1.3.27), encoded by WP_065302037.1 or WP_065303215.1.
- CDP-1,2-dihexadec-9-enoylglycerol + L-Serine -> CMP + H+ + Phosphatidylserine (dihexadec-9-enoyl, n-C16:1) in the cytosol. Phosphatidylserine syntase (n-C16:1) (EC 2.7.8.8), encoded by WP_065302992.1.
- H+ + Phosphatidylserine (dihexadec-9-enoyl, n-C16:1) -> CO2 + Phosphatidylethanolamine (dihexadec-9enoyl, n-C16:1) in the cytosol. Phosphatidylserine decarboxylase (n-C16:1) (EC 4.1.1.65), encoded by WP_065302963.1.
- H2O + 1,2-dihexadec-9-enoyl-sn-glycerol 3-phosphate -> 1,2-Diacyl-sn-glycerol (dihexadec-9-enoyl, n-C16:1) + Phosphate in the cytosol. Phosphatidate phosphatase (n-C16:1), encoded by WP_065303215.1.
- 1,2-Diacyl-sn-glycerol (dihexadec-9-enoyl, n-C16:1) + ATP -> ADP + H+ + 1,2-dihexadec-9-enoyl-sn-glycerol 3-phosphate in the cytosol. Diacylglycerol kinase (n-C16:1), encoded by WP_014233744.1 or WP_065296220.1.
- H2O + Hexadecanoyl-phosphate (n-C16:1) -> 2 H+ + Hexadecenoate (n-C16:1) + Phosphate in the cytosol. Acylphosphatase (C16:1), encoded by WP_014231913.1.
- 2-Acyl-sn-glycero-3-phosphoglycerol (n-C16:1) + ATP + Hexadecenoate (n-C16:1) -> AMP + Phosphatidylglycerol (dihexadec-9-enoyl, n-C16:1) + Diphosphate in the cytosol. 2-acyl-glycerophospho-glycerol acyltransferase (n-C16:1), encoded by WP_065302123.1.
- H+ + Octadecanoyl-ACP (n-C18:0ACP) + Phosphate -> Acyl carrier protein + Octadecanoyl-phosphate (n-C18:0) in the cytosol. Acyl-(acyl carrier protein):phosphate acyltransferase (C18:0), encoded by WP_004406112.1 and WP_020335644.1.
- Glycerol 3-phosphate + Octadecanoyl-phosphate (n-C18:0) -> 1-octadecanoyl-sn-glycerol 3-phosphate + H+ + Phosphate in the cytosol. Acyl-phosphate:glycerol-3-phosphate acyltransferase (C18:0), encoded by WP_014230756.1.
- 1-octadecanoyl-sn-glycerol 3-phosphate + Octadecanoyl-ACP (n-C18:0ACP) -> Acyl carrier protein + 1,2-dioctadecanoyl-sn-glycerol 3-phosphate in the cytosol. 1-octadecanoyl-sn-glycerol 3-phosphate O-acyltransferase (n-C18:0) (EC 2.3.1.51), encoded by WP_014233066.1.
- CTP + H+ + 1,2-dioctadecanoyl-sn-glycerol 3-phosphate -> CDP-1,2-dioctadecanoylglycerol + Diphosphate in the cytosol. CDP-diacylglycerol synthetase (n-C18:0) (EC 2.7.7.41), encoded by WP_041170259.1.
- CDP-1,2-dioctadecanoylglycerol + Glycerol 3-phosphate -> CMP + H+ + Phosphatidylglycerophosphate (dioctadecanoyl, n-C18:0) in the cytosol. Phosphatidylglycerol synthase (n-C18:0) (EC 2.7.8.5), encoded by WP_014232394.1.
- H2O + Phosphatidylglycerophosphate (dioctadecanoyl, n-C18:0) -> Phosphatidylglycerol (dioctadecanoyl, n-C18:0) + Phosphate in the cytosol. Phosphatidylglycerol phosphate phosphatase (n-C18:0) (EC 3.1.3.27), encoded by WP_065302037.1 or WP_065303215.1.
- CDP-1,2-dioctadecanoylglycerol + L-Serine -> CMP + H+ + Phosphatidylserine (dioctadecanoyl, n-C18:0) in the cytosol. Phosphatidylserine syntase (n-C18:0) (EC 2.7.8.8), encoded by WP_065302992.1.
- H+ + Phosphatidylserine (dioctadecanoyl, n-C18:0) -> CO2 + Phosphatidylethanolamine (dioctadecanoyl, n-C18:0) in the cytosol. Phosphatidylserine decarboxylase (n-C18:0) (EC 4.1.1.65), encoded by WP_065302963.1.
- H2O + 1,2-dioctadecanoyl-sn-glycerol 3-phosphate -> 1,2-Diacyl-sn-glycerol (dioctadecanoyl, n-C18:0) + Phosphate in the cytosol. Phosphatidate phosphatase (n-C18:0), encoded by WP_065303215.1.
- 1,2-Diacyl-sn-glycerol (dioctadecanoyl, n-C18:0) + ATP -> ADP + H+ + 1,2-dioctadecanoyl-sn-glycerol 3-phosphate in the cytosol. Diacylglycerol kinase (n-C18:0), encoded by WP_014233744.1 or WP_065296220.1.
- H2O + Octadecanoyl-phosphate (n-C18:0) -> 2 H+ + Octadecanoate (n-C18:0) + Phosphate in the cytosol. Acylphosphatase (C18:0), encoded by WP_014231913.1.
- 2-Acyl-sn-glycero-3-phosphoethanolamine (n-C18:0) + ATP + Octadecanoate (n-C18:0) -> AMP + Phosphatidylethanolamine (dioctadecanoyl, n-C18:0) + Diphosphate in the cytosol. 2-acyl-glycerophospho-ethanolamine acyltransferase (n-C18:0) (EC 2.3.1.40), encoded by WP_065302123.1.
- H+ + Cis-octadec-11-enoyl-[acyl-carrier protein] (n-C18:1) + Phosphate -> Acyl carrier protein + Octadecanoyl-phosphate (n-C18:1) in the cytosol. Acyl-(acyl carrier protein):phosphate acyltransferase (C18:1), encoded by WP_004406112.1 and WP_020335644.1.
- Glycerol 3-phosphate + Octadecanoyl-phosphate (n-C18:1) -> 1-octadec-11-enoyl-sn-glycerol 3-phosphate + H+ + Phosphate in the cytosol. Acyl-phosphate:glycerol-3-phosphate acyltransferase (C18:1), encoded by WP_014230756.1.
- 1-octadec-11-enoyl-sn-glycerol 3-phosphate + Cis-octadec-11-enoyl-[acyl-carrier protein] (n-C18:1) -> Acyl carrier protein + 1,2-dioctadec-11-enoyl-sn-glycerol 3-phosphate in the cytosol. 1-octadec-7-enoyl-sn-glycerol 3-phosphate O-acyltransferase (n-C18:1) (EC 2.3.1.51), encoded by WP_014233066.1.
- CTP + H+ + 1,2-dioctadec-11-enoyl-sn-glycerol 3-phosphate -> CDP-1,2-dioctadec-11-enoylglycerol + Diphosphate in the cytosol. CDP-diacylglycerol synthetase (n-C18:1) (EC 2.7.7.41), encoded by WP_041170259.1.
- CDP-1,2-dioctadec-11-enoylglycerol + Glycerol 3-phosphate -> CMP + H+ + Phosphatidylglycerophosphate (dioctadec-11-enoyl, n-C18:1) in the cytosol. Phosphatidylglycerol synthase (n-C18:1) (EC 2.7.8.5), encoded by WP_014232394.1.
- H2O + Phosphatidylglycerophosphate (dioctadec-11-enoyl, n-C18:1) -> Phosphatidylglycerol (dioctadec-11-enoyl, n-C18:1) + Phosphate in the cytosol. Phosphatidylglycerol phosphate phosphatase (n-C18:1) (EC 3.1.3.27), encoded by WP_065302037.1 or WP_065303215.1.
- CDP-1,2-dioctadec-11-enoylglycerol + L-Serine -> CMP + H+ + Phosphatidylserine (dioctadec-11-enoyl, n-C18:1) in the cytosol. Phosphatidylserine syntase (n-C18:1) (EC 2.7.8.8), encoded by WP_065302992.1.
- H+ + Phosphatidylserine (dioctadec-11-enoyl, n-C18:1) -> CO2 + Phosphatidylethanolamine (dioctadec-11-enoyl, n-C18:1) in the cytosol. Phosphatidylserine decarboxylase (n-C18:1) (EC 4.1.1.65), encoded by WP_065302963.1.
- H2O + 1,2-dioctadec-11-enoyl-sn-glycerol 3-phosphate -> 1,2-Diacyl-sn-glycerol (dioctadec-11-enoyl, n-C18:1) + Phosphate in the cytosol. Phosphatidate phosphatase (n-C18:1), encoded by WP_065303215.1.
- 1,2-Diacyl-sn-glycerol (dioctadec-11-enoyl, n-C18:1) + ATP -> ADP + H+ + 1,2-dioctadec-11-enoyl-sn-glycerol 3-phosphate in the cytosol. Diacylglycerol kinase (n-C18:1), encoded by WP_014233744.1 or WP_065296220.1.
- H2O + Octadecanoyl-phosphate (n-C18:1) -> 2 H+ + Octadecenoate (n-C18:1) + Phosphate in the cytosol. Acylphosphatase (C18:1), encoded by WP_014231913.1.
- Sn-Glycero-3-phosphocholine + H2O -> Choline + Glycerol 3-phosphate + H+ in the cytosol. Glycerophosphodiester phosphodiesterase (Glycerophosphocholine) (EC 3.1.4.46), encoded by WP_065302806.1 or WP_065304001.1.
- Dodecanoyl-ACP (n-C12:0ACP) + Glycerol 3-phosphate -> 1-dodecanoyl-sn-glycerol 3-phosphate + Acyl carrier protein in the cytosol. Glycerol-3-phosphate acyltransferase (C12:0) (EC 2.3.1.15), encoded by WP_065302999.1 or (WP_004406112.1 and WP_065302999.1).
- Glycerol 3-phosphate + Myristoyl-ACP (n-C14:0ACP) -> 1-tetradecanoyl-sn-glycerol 3-phosphate + Acyl carrier protein in the cytosol. Glycerol-3-phosphate acyltransferase (C14:0) (EC 2.3.1.15), encoded by WP_065302999.1 or (WP_004406112.1 and WP_065302999.1).
- Glycerol 3-phosphate + Cis-tetradec-7-enoyl-[acyl-carrier protein] (n-C14:1) -> 1-tetradec-7-enoyl-sn-glycerol 3-phosphate + Acyl carrier protein in the cytosol. Glycerol-3-phosphate acyltransferase (C14:1) (EC 2.3.1.15), encoded by WP_065302999.1 or (WP_004406112.1 and WP_065302999.1).
- Glycerol 3-phosphate + Palmitoyl-ACP (n-C16:0ACP) -> 1-hexadecanoyl-sn-glycerol 3-phosphate + Acyl carrier protein in the cytosol. Glycerol-3-phosphate acyltransferase (C16:0) (EC 2.3.1.15), encoded by WP_065302999.1 or (WP_004406112.1 and WP_065302999.1).
- Glycerol 3-phosphate + Cis-hexadec-9-enoyl-[acyl-carrier protein] (n-C16:1) -> 1-hexadec-9-enoyl-sn-glycerol 3-phosphate + Acyl carrier protein in the cytosol. Glycerol-3-phosphate acyltransferase (C16:1) (EC 2.3.1.15), encoded by WP_065302999.1 or (WP_004406112.1 and WP_065302999.1).
- Glycerol 3-phosphate + Octadecanoyl-ACP (n-C18:0ACP) -> 1-octadecanoyl-sn-glycerol 3-phosphate + Acyl carrier protein in the cytosol. Glycerol-3-phosphate acyltransferase (C18:0) (EC 2.3.1.15), encoded by WP_065302999.1 or (WP_004406112.1 and WP_065302999.1).
- Glycerol 3-phosphate + Cis-octadec-11-enoyl-[acyl-carrier protein] (n-C18:1) -> 1-octadec-11-enoyl-sn-glycerol 3-phosphate + Acyl carrier protein in the cytosol. Glycerol-3-phosphate acyltransferase (C18:1) (EC 2.3.1.15), encoded by WP_065302999.1 or (WP_004406112.1 and WP_065302999.1).
- Glycerol 3-phosphate + Nicotinamide adenine dinucleotide <-> Dihydroxyacetone phosphate + H+ + Nicotinamide adenine dinucleotide - reduced in the cytosol. Glycerol-3-phosphate dehydrogenase (NAD) (EC 1.1.1.94), encoded by WP_014233865.1.
- Dihydroxyacetone phosphate + H+ + Nicotinamide adenine dinucleotide phosphate - reduced -> Glycerol 3-phosphate + Nicotinamide adenine dinucleotide phosphate in the cytosol. Glycerol-3-phosphate dehydrogenase (NADP) (EC 1.1.1.94), encoded by WP_065302966.1.
- Sn-Glycero-3-phosphocholine + H2O -> Choline + Glycerol 3-phosphate + H+ in the periplasm. Glycerophosphodiester phosphodiesterase (Glycerophosphocholine) (EC 3.1.4.46), encoded by WP_065302806.1.
- Glycerophosphoserine + H2O -> Glycerol 3-phosphate + H+ + L-Serine in the cytosol. Glycerophosphodiester phosphodiesterase (Glycerophosphoserine) (EC 3.1.4.46), encoded by WP_065302806.1 or WP_065304001.1.
- Glycerophosphoserine + H2O -> Glycerol 3-phosphate + H+ + L-Serine in the periplasm. Glycerophosphodiester phosphodiesterase (Glycerophosphoserine) (EC 3.1.4.46), encoded by WP_065302806.1.
- Glycerophosphoglycerol + H2O -> Glycerol + Glycerol 3-phosphate + H+ in the periplasm. Glycerophosphodiester phosphodiesterase (Glycerophosphoglycerol) (EC 3.1.4.46), encoded by WP_065302806.1.
- 2 Phosphatidylglycerol (didodecanoyl, n-C12:0) <-> Cardiolipin (tetradodecanoyl, n-C12:0) + Glycerol in the periplasm. Cardiolipin synthase (periplasmic, n-C12:0), encoded by WP_014231527.1 or WP_014233632.1.
- Cardiolipin (tetradodecanoyl, n-C12:0) + H2O -> H+ + 1,2-didodecanoyl-sn-glycerol 3-phosphate + Phosphatidylglycerol (didodecanoyl, n-C12:0) in the periplasm. Cardiolipin hydrolase (periplasm, n-C12:0), no gene assigned.
- H2O + 1,2-didodecanoyl-sn-glycerol 3-phosphate -> 1-dodecanoyl-sn-glycerol 3-phosphate + Dodecanoate (n-C12:0) + H+ in the periplasm. Phospholipase A2 (phosphatidate, n-C12:0) (periplasm) (EC 3.1.1.4), no gene assigned.
- 1-dodecanoyl-sn-glycerol 3-phosphate + H2O -> Dodecanoate (n-C12:0) + Glycerol 3-phosphate + H+ in the periplasm. Lysophospholipase L1 (2-acylglycerophosphotidate, n-C12:0) (periplasm) (EC 3.1.1.5), encoded by WP_014234243.1.
- 2 Phosphatidylglycerol (ditetradecanoyl, n-C14:0) <-> Cardiolipin (tetratetradecanoyl, n-C14:0) + Glycerol in the periplasm. Cardiolipin synthase (periplasmic, n-C14:0), encoded by WP_014231527.1 or WP_014233632.1.
- Cardiolipin (tetratetradecanoyl, n-C14:0) + H2O -> H+ + 1,2-ditetradecanoyl-sn-glycerol 3-phosphate + Phosphatidylglycerol (ditetradecanoyl, n-C14:0) in the periplasm. Cardiolipin hydrolase (periplasm, n-C14:0), no gene assigned.
- H2O + 1,2-ditetradecanoyl-sn-glycerol 3-phosphate -> 1-tetradecanoyl-sn-glycerol 3-phosphate + H+ + Tetradecanoate (n-C14:0) in the periplasm. Phospholipase A2 (phosphatidate, n-C14:0) (periplasm) (EC 3.1.1.4), no gene assigned.
- 1-tetradecanoyl-sn-glycerol 3-phosphate + H2O -> Glycerol 3-phosphate + H+ + Tetradecanoate (n-C14:0) in the periplasm. Lysophospholipase L1 (2-acylglycerophosphotidate, n-C14:0) (periplasm) (EC 3.1.1.5), encoded by WP_014234243.1.
- 2 Phosphatidylglycerol (ditetradec-7-enoyl, n-C14:1) <-> Cardiolipin (tetratetradec-7-enoyl, n-C14:1) + Glycerol in the periplasm. Cardiolipin synthase (periplasmic, n-C14:1), encoded by WP_014231527.1 or WP_014233632.1.
- Cardiolipin (tetratetradec-7-enoyl, n-C14:1) + H2O -> H+ + 1,2-ditetradec-7-enoyl-sn-glycerol 3-phosphate + Phosphatidylglycerol (ditetradec-7-enoyl, n-C14:1) in the periplasm. Cardiolipin hydrolase (periplasm, n-C14:1), no gene assigned.
- H2O + 1,2-ditetradec-7-enoyl-sn-glycerol 3-phosphate -> 1-tetradec-7-enoyl-sn-glycerol 3-phosphate + H+ + Tetradecenoate (n-C14:1) in the periplasm. Phospholipase A2 (phosphatidate, n-C14:1) (periplasm) (EC 3.1.1.4), no gene assigned.
- 1-tetradec-7-enoyl-sn-glycerol 3-phosphate + H2O -> Glycerol 3-phosphate + H+ + Tetradecenoate (n-C14:1) in the periplasm. Lysophospholipase L1 (2-acylglycerophosphotidate, n-C14:1) (periplasm) (EC 3.1.1.5), encoded by WP_014234243.1.
- 2 Phosphatidylglycerol (dihexadecanoyl, n-C16:0) <-> Cardiolipin (tetrahexadecanoyl, n-C16:0) + Glycerol in the periplasm. Cardiolipin synthase (periplasmic, n-C16:0), encoded by WP_014231527.1 or WP_014233632.1.
- Cardiolipin (tetrahexadecanoyl, n-C16:0) + H2O -> H+ + 1,2-dihexadecanoyl-sn-glycerol 3-phosphate + Phosphatidylglycerol (dihexadecanoyl, n-C16:0) in the periplasm. Cardiolipin hydrolase (periplasm, n-C16:0), no gene assigned.
- H2O + 1,2-dihexadecanoyl-sn-glycerol 3-phosphate -> 1-hexadecanoyl-sn-glycerol 3-phosphate + H+ + Hexadecanoate (n-C16:0) in the periplasm. Phospholipase A2 (phosphatidate, n-C16:0) (periplasm) (EC 3.1.1.4), no gene assigned.
- 1-hexadecanoyl-sn-glycerol 3-phosphate + H2O -> Glycerol 3-phosphate + H+ + Hexadecanoate (n-C16:0) in the periplasm. Lysophospholipase L1 (2-acylglycerophosphotidate, n-C16:0) (periplasm) (EC 3.1.1.5), encoded by WP_014234243.1.
- 2 Phosphatidylglycerol (dihexadec-9-enoyl, n-C16:1) <-> Cardiolipin (tetrahexadec-9-enoyl, n-C16:1) + Glycerol in the periplasm. Cardiolipin synthase (periplasmic, n-C16:1), encoded by WP_014231527.1 or WP_014233632.1.
- Cardiolipin (tetrahexadec-9-enoyl, n-C16:1) + H2O -> H+ + 1,2-dihexadec-9-enoyl-sn-glycerol 3-phosphate + Phosphatidylglycerol (dihexadec-9-enoyl, n-C16:1) in the periplasm. Cardiolipin hydrolase (periplasm, n-C16:1), no gene assigned.
- H2O + 1,2-dihexadec-9-enoyl-sn-glycerol 3-phosphate -> 1,2-Diacyl-sn-glycerol (dihexadec-9-enoyl, n-C16:1) + Phosphate in the periplasm. Phosphatidate phosphatase (periplasmic, n-C16:1), encoded by WP_065303215.1.
- H2O + Phosphatidylglycerol (dihexadec-9-enoyl, n-C16:1) -> 2-Acyl-sn-glycero-3-phosphoglycerol (n-C16:1) + H+ + Hexadecenoate (n-C16:1) in the periplasm. Phospholipase A1 (phosphatidylglycerol, n-C16:1) (periplasm), no gene assigned.
- 2 Phosphatidylglycerol (dioctadecanoyl, n-C18:0) <-> Cardiolipin (tetraoctadecanoyl, n-C18:0) + Glycerol in the periplasm. Cardiolipin synthase (periplasmic, n-C18:0), encoded by WP_014231527.1 or WP_014233632.1.
- Cardiolipin (tetraoctadecanoyl, n-C18:0) + H2O -> H+ + 1,2-dioctadecanoyl-sn-glycerol 3-phosphate + Phosphatidylglycerol (dioctadecanoyl, n-C18:0) in the periplasm. Cardiolipin hydrolase (periplasm, n-C18:0), no gene assigned.
- H2O + 1,2-dioctadecanoyl-sn-glycerol 3-phosphate -> 1-octadecanoyl-sn-glycerol 3-phosphate + H+ + Octadecanoate (n-C18:0) in the periplasm. Phospholipase A2 (phosphatidate, n-C18:0) (periplasm) (EC 3.1.1.4), no gene assigned.
- 1-octadecanoyl-sn-glycerol 3-phosphate + H2O -> Glycerol 3-phosphate + H+ + Octadecanoate (n-C18:0) in the periplasm. Lysophospholipase L1 (2-acylglycerophosphotidate, n-C18:0) (periplasm) (EC 3.1.1.5), encoded by WP_014234243.1.
- 2 Phosphatidylglycerol (dioctadec-11-enoyl, n-C18:1) <-> Cardiolipin (tetraoctadec-11-enoyl, n-C18:1) + Glycerol in the periplasm. Cardiolipin synthase (periplasmic, n-C18:1), encoded by WP_014231527.1 or WP_014233632.1.
- Cardiolipin (tetraoctadec-11-enoyl, n-C18:1) + H2O -> H+ + 1,2-dioctadec-11-enoyl-sn-glycerol 3-phosphate + Phosphatidylglycerol (dioctadec-11-enoyl, n-C18:1) in the periplasm. Cardiolipin hydrolase (periplasm, n-C18:1), no gene assigned.
- H2O + 1,2-dioctadec-11-enoyl-sn-glycerol 3-phosphate -> 1,2-Diacyl-sn-glycerol (dioctadec-11-enoyl, n-C18:1) + Phosphate in the periplasm. Phosphatidate phosphatase (periplasmic, n-C18:1), encoded by WP_065303215.1.
- H2O + Phosphatidylglycerol (dioctadec-11-enoyl, n-C18:1) -> 2-Acyl-sn-glycero-3-phosphoglycerol (n-C18:1) + H+ + Octadecenoate (n-C18:1) in the periplasm. Phospholipase A1 (phosphatidylglycerol, n-C18:1) (periplasm), no gene assigned.
- Sn-Glycero-3-phospho-1-inositol + H2O -> Glycerol 3-phosphate + H+ + Myo-Inositol in the cytosol. Glycerophosphodiester phosphodiesterase (Glycerophosphoinositol) (EC 3.1.4.44), encoded by WP_065302806.1 or WP_065304001.1.
- Sn-Glycero-3-phospho-1-inositol + H2O -> Glycerol 3-phosphate + H+ + Myo-Inositol in the periplasm. Glycerophosphodiester phosphodiesterase (Glycerophosphoinositol) (EC 3.1.4.44), encoded by WP_065302806.1.
- 2-Acyl-sn-glycero-3-phosphoethanolamine (n-C16:0) + H2O -> Sn-Glycero-3-phosphoethanolamine + H+ + Hexadecanoate (n-C16:0) in the cytosol. Lysophospholipase L2 (2-acylglycerophosphoethanolamine, n-C16:0) (EC 3.1.1.5), encoded by WP_065303007.1.
- Sn-Glycero-3-phosphoethanolamine + H2O -> Ethanolamine + Glycerol 3-phosphate + H+ in the cytosol. Glycerophosphodiester phosphodiesterase (Glycerophosphoethanolamine) (EC 3.1.4.46), encoded by WP_065302806.1 or WP_065304001.1.
- 2-Acyl-sn-glycero-3-phosphoethanolamine (n-C18:0) + H2O -> Sn-Glycero-3-phosphoethanolamine + H+ + Octadecanoate (n-C18:0) in the cytosol. Lysophospholipase L2 (2-acylglycerophosphoethanolamine, n-C18:0) (EC 3.1.1.5), encoded by WP_065303007.1.
- 2-Acyl-sn-glycero-3-phosphoglycerol (n-C16:1) + H2O -> Glycerophosphoglycerol + H+ + Hexadecenoate (n-C16:1) in the cytosol. Lysophospholipase L2 (2-acylglycerophosphoglycerol, n-C16:1), encoded by WP_065303007.1.
- Glycerophosphoglycerol + H2O -> Glycerol + Glycerol 3-phosphate + H+ in the cytosol. Glycerophosphodiester phosphodiesterase (Glycerophosphoglycerol) (EC 3.1.4.46), encoded by WP_065302806.1 or WP_065304001.1.
- 2-Acyl-sn-glycero-3-phosphoglycerol (n-C18:1) + H2O -> Glycerophosphoglycerol + H+ + Octadecenoate (n-C18:1) in the cytosol. Lysophospholipase L2 (2-acylglycerophosphoglycerol, n-C18:1), encoded by WP_065303007.1.
- H2O + Phosphatidylglycerophosphate (didodecanoyl, n-C12:0) -> Phosphatidylglycerol (didodecanoyl, n-C12:0) + Phosphate in the periplasm. Phosphatidylglycerol phosphate phosphatase (periplasm, n-C14:0) (EC 3.1.3.27), encoded by WP_065302037.1 or WP_065303215.1.
- H2O + Phosphatidylglycerophosphate (ditetradecanoyl, n-C14:0) -> Phosphatidylglycerol (ditetradecanoyl, n-C14:0) + Phosphate in the periplasm. Phosphatidylglycerol phosphate phosphatase (periplasm, n-C14:0), encoded by WP_065302037.1 or WP_065303215.1.
- H2O + Phosphatidylglycerophosphate (ditetradec-7-enoyl, n-C14:1) -> Phosphatidylglycerol (ditetradec-7-enoyl, n-C14:1) + Phosphate in the periplasm. Phosphatidylglycerol phosphate phosphatase (periplasm, n-C14:1), encoded by WP_065302037.1 or WP_065303215.1.
- H2O + Phosphatidylglycerophosphate (dihexadecanoyl, n-C16:0) -> Phosphatidylglycerol (dihexadecanoyl, n-C16:0) + Phosphate in the periplasm. Phosphatidylglycerol phosphate phosphatase (periplasm, n-C16:0) (EC 3.1.3.27), encoded by WP_065302037.1 or WP_065303215.1.
- H2O + Phosphatidylglycerophosphate (dihexadec-9-enoyl, n-C16:1) -> Phosphatidylglycerol (dihexadec-9-enoyl, n-C16:1) + Phosphate in the periplasm. Phosphatidylglycerol phosphate phosphatase (periplasm, n-C16:1) (EC 3.1.3.27), encoded by WP_065302037.1 or WP_065303215.1.
- H2O + Phosphatidylglycerophosphate (dioctadecanoyl, n-C18:0) -> Phosphatidylglycerol (dioctadecanoyl, n-C18:0) + Phosphate in the periplasm. Phosphatidylglycerol phosphate phosphatase (periplasm, n-C18:0) (EC 3.1.3.27), encoded by WP_065302037.1 or WP_065303215.1.
- H2O + Phosphatidylglycerophosphate (dioctadec-11-enoyl, n-C18:1) -> Phosphatidylglycerol (dioctadec-11-enoyl, n-C18:1) + Phosphate in the periplasm. Phosphatidylglycerol phosphate phosphatase (periplasm, n-C18:1) (EC 3.1.3.27), encoded by WP_065302037.1 or WP_065303215.1.
- H2O + Phosphatidylethanolamine (didodecanoyl, n-C12:0) -> 1-Acyl-sn-glycero-3-phosphoethanolamine (n-C12:0) + Dodecanoate (n-C12:0) + H+ in the periplasm. Phospholipase A2 (phosphatidylethanolamine, n-C12:0) (periplasm), no gene assigned.
- 1-Acyl-sn-glycero-3-phosphoethanolamine (n-C12:0) + H2O -> Dodecanoate (n-C12:0) + Sn-Glycero-3-phosphoethanolamine + H+ in the periplasm. Lysophospholipase L1 (2-acylglycerophosphoethanolamine, n-C12:0) (periplasm), encoded by WP_014234243.1.
- Sn-Glycero-3-phosphoethanolamine + H2O -> Ethanolamine + Glycerol 3-phosphate + H+ in the periplasm. Glycerophosphodiester phosphodiesterase (Glycerophosphoethanolamine) (EC 3.1.4.46), encoded by WP_065302806.1.
- H2O + Phosphatidylethanolamine (ditetradecanoyl, n-C14:0) -> 1-Acyl-sn-glycero-3-phosphoethanolamine (n-C14:0) + H+ + Tetradecanoate (n-C14:0) in the periplasm. Phospholipase A2 (phosphatidylethanolamine, n-C14:0) (periplasm), no gene assigned.
- 1-Acyl-sn-glycero-3-phosphoethanolamine (n-C14:0) + H2O -> Sn-Glycero-3-phosphoethanolamine + H+ + Tetradecanoate (n-C14:0) in the periplasm. Lysophospholipase L1 (2-acylglycerophosphoethanolamine, n-C14:0) (periplasm), encoded by WP_014234243.1.
- H2O + Phosphatidylethanolamine (ditetradec-7-enoyl, n-C14:1) -> 1-Acyl-sn-glycero-3-phosphoethanolamine (n-C14:1) + H+ + Tetradecenoate (n-C14:1) in the periplasm. Phospholipase A2 (phosphatidylethanolamine, n-C14:1) (periplasm), no gene assigned.
- 1-Acyl-sn-glycero-3-phosphoethanolamine (n-C14:1) + H2O -> Sn-Glycero-3-phosphoethanolamine + H+ + Tetradecenoate (n-C14:1) in the periplasm. Lysophospholipase L1 (2-acylglycerophosphoethanolamine, n-C14:1) (periplasm), encoded by WP_014234243.1.
- H2O + Phosphatidylethanolamine (dioctadecanoyl, n-C18:0) -> 1-Acyl-sn-glycero-3-phosphoethanolamine (n-C18:0) + H+ + Octadecanoate (n-C18:0) in the periplasm. Phospholipase A2 (phosphatidylethanolamine, n-C18:0) (periplasm), no gene assigned.
- 1-Acyl-sn-glycero-3-phosphoethanolamine (n-C18:0) + H2O -> Sn-Glycero-3-phosphoethanolamine + H+ + Octadecanoate (n-C18:0) in the periplasm. Lysophospholipase L1 (2-acylglycerophosphoethanolamine, n-C18:0) (periplasm), encoded by WP_014234243.1.

Genes: WP_065302123.1, WP_004406112.1, WP_020335644.1, WP_014233066.1, WP_014230756.1, WP_014231913.1, WP_014231527.1, WP_014233632.1, WP_014233744.1, WP_065296220.1, WP_041170259.1, WP_065302999.1, WP_014233865.1, WP_065302966.1, WP_065302806.1, WP_065304001.1, WP_014234243.1, WP_065303007.1, WP_065303215.1, WP_065302037.1, WP_014232394.1, WP_065302963.1, WP_065302992.1